Propanoate metabolism - Geobacter sulfurreducens KN400
KEGG pathway gsk00640
Organism: Geobacter sulfurreducens KN400 (Prokaryotes > Bacteria > Thermodesulfobacteriota > Geobacter)
Genes are placed on KEGG's reference pathway by orthology. The organism may not use every step.
Class: Metabolism > Carbohydrate metabolism

Propanoyl-CoA metabolism, propanoyl-CoA => succinyl-CoA (module M00741, partly present):
1. Propanoyl-CoA => (S)-Methylmalonyl-CoA. Reaction R01859. No gene is listed for this step.
2. (S)-Methylmalonyl-CoA <=> (R)-Methylmalonyl-CoA. (R)-Methylmalonyl-CoA <=> (S)-Methylmalonyl-CoA (R02765, EC 5.1.99.1). Catalysed by methylmalonyl-CoA/ethylmalonyl-CoA epimerase: mceE (KN400_3245).
3. (R)-Methylmalonyl-CoA <=> Succinyl-CoA (R00833, EC 5.4.99.2). Catalysed by methylmalonyl-CoA mutase, N-terminal domain: KN400_3244; methylmalonyl-CoA mutase, C-terminal domain: KN400_1600.

Further reactions:
* (Z)-But-2-ene-1,2,3-tricarboxylate <=> (2S,3R)-3-Hydroxybutane-1,2,3-tricarboxylate. (2S,3R)-3-Hydroxybutane-1,2,3-tricarboxylate <=> (Z)-But-2-ene-1,2,3-tricarboxylate + H2O (R04425, EC 4.2.1.99). Catalysed by aconitate hydratase 2 / 2-methylisocitrate dehydratase: acnB (KN400_1684); aconitate hydratase A / 2-methylisocitrate dehydratase: acnA (KN400_0825).
* Propanoyl phosphate <=> Propanoyl-CoA. Propanoyl-CoA + Orthophosphate <=> Propanoyl phosphate + CoA (R00921, EC 2.3.1.8). Catalysed by phosphate acetyltransferase: pta (KN400_2652).
* Enzyme N6-(dihydrolipoyl)lysine => Enzyme N6-(lipoyl)lysine. Enzyme N6-(dihydrolipoyl)lysine + NAD+ <=> Enzyme N6-(lipoyl)lysine + NADH + H+ (R07618, EC 1.8.1.4). Catalysed by dihydrolipoyl dehydrogenase: lpdA-1 (KN400_2394), lpdA-2 (KN400_2535).
* Propanoate <=> Propanoyl phosphate. ATP + Propanoate <=> ADP + Propanoyl phosphate (R01353, EC 2.7.2.1). Catalysed by acetate kinase: ackA (KN400_2653), KN400_3393.
* Propenoyl-CoA => Propanoyl-CoA. Propanoyl-CoA + NADP+ <=> Propenoyl-CoA + NADPH + H+ (R00919, EC 1.3.1.-). Catalysed by acrylyl-CoA reductase (NADPH): acuI (KN400_0751).
* Acetyl-CoA => Malonyl-CoA. ATP + Acetyl-CoA + HCO3- <=> ADP + Orthophosphate + Malonyl-CoA (R00742, EC 6.4.1.2). Catalysed by acetyl-CoA carboxylase, biotin carboxylase subunit: accC (KN400_2041); acetyl-CoA carboxylase carboxyl transferase subunit alpha: accA (KN400_1431); acetyl-CoA carboxylase carboxyl transferase subunit beta: accD (KN400_2312); acetyl-CoA carboxylase biotin carboxyl carrier protein: accB (KN400_2042).
* Succinate <=> Succinyl-CoA. ATP + Succinate + CoA <=> ADP + Orthophosphate + Succinyl-CoA (R00405, EC 6.2.1.5). Catalysed by succinyl-CoA synthetase alpha subunit: sucD (KN400_1037); succinyl-CoA synthetase beta subunit: sucC (KN400_1036).
